Styrene degradation in Erythrobacter litoralis (strain HTCC2594)
Subsystem of Path2Models BMID000000141176, a genome-scale metabolic model of Erythrobacter litoralis (strain HTCC2594). It holds 6 reactions and 6 genes.
The model assigns no subsystems; reactions are grouped by the KEGG pathway of their KEGG reaction, so a group may be only a fragment of its pathway. Arrows are two-way because the pipeline did not curate directions.

1. 4-Maleylacetoacetate cis-trans-isomerase, EC 5.2.1.2
   4-maleylacetoacetate <-> 4-fumarylacetoacetate(2-)  (intracellular)
   Genes: ELI_09205
   KEGG R03181

2. 4-fumarylacetoacetate fumarylhydrolase, EC 3.7.1.2
   H2O + 4-fumarylacetoacetate(2-) <-> H(+) + acetoacetate + fumarate(2-)  (intracellular)
   Genes: ELI_09210
   KEGG R01364

3. 2-phenylacetamide amidohydrolase, EC 3.5.1.4
   H(+) + H2O + 2-phenylacetamide <-> H(+) + NH4(+) + phenylacetate  (intracellular)
   Genes: ELI_01120 or ELI_08020
   KEGG R02540

4. R05551, EC 3.5.1.4, 3.5.1.49
   H2O + acrylamide <-> acrylate + NH4(+)  (intracellular)
   Genes: ELI_01120 or ELI_08020 or MetaCyc_GHLE_234_MONOMER or MetaCyc_GHLE_1636_MONOMER
   KEGG R05551

5. Acrylonitrile aminohydrolase, EC 3.5.5.1, 3.5.5.5, 3.5.5.7
   H(+) + 2 H2O + acrylonitrile <-> H(+) + acrylate + NH4(+)  (intracellular)
   KEGG R05358

6. acrylamide hydro-lyase, EC 4.2.1.66, 4.2.1.84
   H2O + acrylonitrile <-> acrylamide  (intracellular)
   KEGG R05379

Genes: ELI_09205, ELI_09210, ELI_01120, ELI_08020, MetaCyc_GHLE_234_MONOMER, MetaCyc_GHLE_1636_MONOMER